# Nucleotide excision repair - Methanosarcina mazei Tuc01
KEGG pathway mmaz03420
Organism: Methanosarcina mazei Tuc01 (Prokaryotes > Archaea > Methanobacteriota > Methanosarcina)
Genes are placed on KEGG's reference pathway by orthology. The organism may not use every step.
Only part of this genome's gene assignments is listed here.
Class: Genetic Information Processing > Replication and repair

## Genes
  MmTuc01_1347: Replication factor A (ssDNA-binding protein) [K07466]
  MmTuc01_1653: DNA repair helicase [K10844; EC 5.6.2.3]
